AGORA2 Eubacterium rectale M104 1: NAD metabolism
Organism: Eubacterium rectale M104 1
14 reactions and 16 genes.

reaction | equation | compartment | EC | gene rule | PMID
ASPO1: L-aspartate oxidase | L-aspartate + H2O + O2 -> Hydrogen peroxide + Ammonium + Oxaloacetate | cytosol | 1.4.3.16 | 657317.3.peg.2739 | -
ASPO6: L-aspartate oxidase | L-aspartate + O2 -> Hydrogen peroxide + H+ + Iminoaspartate | cytosol | 1.4.3.16 | 657317.3.2739.peg | -
QULNS: quinolinate synthase | Dihydroxyacetone phosphate + Iminoaspartate -> 2 H2O + phosphate + quinolinate(2-) | cytosol | 4.1.99.- | 657317.3.2740.peg | -
NNDPR: Nicotinate-Nucleotide Diphosphorylase (Carboxylating) | 2 H+ + 5-Phospho-alpha-D-ribose 1-diphosphate + quinolinate(2-) -> CO2 + Nicotinate D-ribonucleotide + Diphosphate | cytosol | 2.4.2.19 | 657317.3.2738.peg | -
NNATr: Nicotinate-Nucleotide Adenylyltransferase | ATP + H+ + Nicotinate D-ribonucleotide -> Deamino-NAD+ + Diphosphate | cytosol | 2.7.7.1, 2.7.7.18 | 657317.3.3341.peg | -
NADS1: NAD synthase (nh3) | ATP + Deamino-NAD+ + Ammonium -> AMP + H+ + NAD+ + Diphosphate | cytosol | 6.3.1.5, 6.3.5.1 | 657317.3.1343.peg or 657317.3.2468.peg or 657317.3.531.peg | -
NADS2: NAD Synthase (Glutamine-Hydrolysing) | ATP + Deamino-NAD+ + L-glutamine + H2O -> AMP + L-glutamate + H+ + NAD+ + Diphosphate | cytosol | 6.3.5.1 | 657317.3.peg.1343 or 657317.3.peg.2468 | -
NNDMBRT: Nicotinate-nucleotide dimethylbenzimidazole phosphoribosyltransferase | 5,6-Dimethylbenzimidazole + Nicotinate D-ribonucleotide -> N1-(5-Phospho-alpha-D-ribosyl)-5,6-dimethylbenzimidazole + H+ + Nicotinate | cytosol | 2.4.2.21 | 657317.3.peg.219 | -
NAPRT: NAPRTase | H+ + Nicotinate + 5-Phospho-alpha-D-ribose 1-diphosphate -> Nicotinate D-ribonucleotide + Diphosphate | cytosol | 2.4.2.11 | 657317.3.peg.1344 or 657317.3.peg.2237 or 657317.3.peg.532 | -
NP1_r: nucleotide phosphatase | H+ + Nicotinate + alpha-D-Ribose 1-phosphate <-> Nicotinate D-ribonucleoside + phosphate | cytosol | 2.4.2.1 | 657317.3.peg.1136 | -
ASPO7: L-aspartate oxidase | L-aspartate + FMN -> Reduced FMN + H+ + Iminoaspartate | cytosol | 1.4.3.16 | 657317.3.peg.2739 | -
NADK: NAD Kinase | ATP + NAD+ -> ADP + H+ + NADP+ | cytosol | 2.7.1.23 | 657317.3.peg.390 | -
NADK2: NAD kinase (dTTP) | dTTP + NAD+ -> dTDP + H+ + NADP+ | cytosol | 2.7.1.23 | 657317.3.peg.390 | -
PNP: Purine-Nucleoside Phosphorylase | phosphate + N-Ribosylnicotinamide <-> H+ + Nicotinamide + alpha-D-Ribose 1-phosphate | cytosol | 2.4.2.-, 2.4.2.1 | 657317.3.peg.1136 | -